De Novo Triacylglycerol Biosynthesis TG(24:0/18:0/14:1(9Z)) (SMP0020136, PW021011)

Organism: Homo sapiens
Category: Metabolic

Description:
A triglyceride (TG, triacylglycerol, TAG, or triacylglyceride) is an ester derived from glycerol and three fatty acids. Triglycerides are the main constituents of body fat in humans and other animals, as well as vegetable fat. They are also present in the blood to enable the bidirectional transference of adipose fat and blood glucose from the liver, and are a major component of human skin oils. (Wikipedia) De novo biosynthesis of triglycerides is also known as the phosphatidic acid pathway, and it is mainly associated with the liver and adipose tissue. All membrane-localized enzymes are coloured dark green in the image. First, dihydroxyacetone phosphate (or glycerone phosphate) from glycolysis is used by the cytosolic enzyme glycerol-3-phosphate dehydrogenase [NAD(+)] to synthesize sn-glycerol 3-phosphate. Second, the mitochondrial outer membrane enzyme glycerol-3-phosphate acyltransferase esterifies an acyl-group to the sn-1 position of sn-glycerol 3-phosphate to form 1-acyl-sn-glycerol 3-phosphate (lysophosphatidic acid or LPA). The next three steps are localized to the endoplasmic reticulum membrane. The enzyme 1-acyl-sn-glycerol-3-phosphate acyltransferase converts LPA into phosphatidic acid (1,2-diacyl-sn-glycerol 3-phosphate) by esterifying an acyl-group to the sn-2 position of the glycerol backbone. Next, magnesium-dependent phosphatidate phosphatase catalyzes the conversion of phosphatidic acid into diacylglycerol. Last, the enzyme diacylglycerol O-acyltransferase synthesizes triacylglycerol from diacylglycerol and a fatty acyl-CoA.

Proteins:
Glycerol-3-phosphate acyltransferase 1, mitochondrial (GPAM, Q9HCL2); Glycerol-3-phosphate dehydrogenase [NAD(+)], cytoplasmic (GPD1, P21695); 1-acyl-sn-glycerol-3-phosphate acyltransferase alpha (AGPAT1, Q99943); Diacylglycerol O-acyltransferase 1 (DGAT1, O75907); Phosphatidate phosphatase LPIN1 (LPIN1, Q14693)

Metabolites:
Coenzyme A; DG(24:0/18:0/0:0); Dihydroxyacetone phosphate; Glycerol 3-phosphate; Hydrogen Ion; LPA(24:0/0:0); Myristoleoyl-CoA; NAD; NADH; PA(24:0/18:0); Phosphate; Stearoyl-CoA; TG(24:0/18:0/14:1(9Z)); Tetracosanoyl-CoA; Water

Steps:
1. NADH + Dihydroxyacetone phosphate + Hydrogen Ion => NAD + Glycerol 3-phosphate; catalysed by Glycerol-3-phosphate dehydrogenase [NAD(+)], cytoplasmic (GPD1)
2. Tetracosanoyl-CoA + Glycerol 3-phosphate => Coenzyme A + LPA(24:0/0:0); catalysed by Glycerol-3-phosphate acyltransferase 1, mitochondrial (GPAM)
3. Stearoyl-CoA + LPA(24:0/0:0) => Coenzyme A + PA(24:0/18:0); catalysed by 1-acyl-sn-glycerol-3-phosphate acyltransferase alpha (AGPAT1)
4. Water + PA(24:0/18:0) => DG(24:0/18:0/0:0) + Phosphate; catalysed by Phosphatidate phosphatase LPIN1 (LPIN1)
5. DG(24:0/18:0/0:0) + Myristoleoyl-CoA => Coenzyme A + TG(24:0/18:0/14:1(9Z)); catalysed by Diacylglycerol O-acyltransferase 1 (DGAT1)

Linked pathways:
Glycolysis via Dihydroxyacetone phosphate

References:
PMID 18238778, PMID 21873652, PMID 16214399, PMID 8944226, PMID 24549054, PMID 7772607, PMID 14702039, PMID 17974005